Biotin metabolism in Zea mays
Subsystem of Zea_mays_SEED_model (dengxiao01/model_contorl), a genome-scale metabolic model of Zea mays. It holds 3 reactions.
The model file names no subsystems; reactions are grouped by the subsystem or pathway that their identifiers have in BiGG, VMH, KEGG or MetaCyc, so a group may be only a fragment of its pathway.

- L-Alanine + H+ + Pimeloyl-CoA -> CoA + CO2 + 8-Amino-7-oxononanoate in the cytosol_0. 6 Carboxyhexanoyl CoA L alanine C carboxyhexanoyltransferase decarboxylating (EC 2.3.1.47), encoded by unknown gene.
- S-Adenosyl-L-methionine + 8-Amino-7-oxononanoate <-> 7-8-Diaminononanoate + S-Adenosyl-4-methylthio-2-oxobutanoate in the mitochondria_0. S-Adenosyl-L-methionine:8-amino-7-oxononanoate aminotransferase (EC 2.6.1.62), encoded by unknown gene.
- ATP + CO2 + 7-8-Diaminononanoate -> ADP + Phosphate + 3 H+ + Dethiobiotin in the mitochondria_0. 7,8-Diaminononanoate:carbon-dioxide cyclo-ligase (EC 6.3.3.3), encoded by unknown gene.